Lactobacillus salivarius strain An128 (Tjmoutinho/Lactobacillus): Lysine biosynthesis
Organism: Ligilactobacillus salivarius
7 reactions and 4 genes.
The model file names no subsystems; reactions are grouped by the subsystem or pathway that their identifiers have in BiGG, VMH, KEGG or MetaCyc, so a group may be only a fragment of its pathway.

- H2O + N-acetyl-LL-2,6-diaminopimelate ⇌ Acetate + LL-2,6-Diaminopimelate in the cytosol. N6-Acetyl-LL-2,6-diaminoheptanedioate amidohydrolase (EC 3.5.1.47), encoded by 1624__SBML_DOTMSBML_DOT__peg_._1803.
- LL-2,6-Diaminopimelate ⇌ meso-2,6-Diaminopimelate in the cytosol. LL-2,6-Diaminoheptanedioate 2-epimerase (EC 5.1.1.7), encoded by 1624__SBML_DOTMSBML_DOT__peg_._1587.
- H+ + meso-2,6-Diaminopimelate ⇌ CO2 + L-Lysine in the cytosol. meso-2,6-diaminoheptanedioate carboxy-lyase (L-lysine-forming) (EC 4.1.1.20), encoded by 1624__SBML_DOTMSBML_DOT__peg_._1082.
- ATP + meso-2,6-Diaminopimelate + UDP-N-acetylmuramoyl-L-alanyl-D-glutamate → ADP + Phosphate + H+ + UDP-N-acetylmuramoyl-L-alanyl-D-gamma-glutamyl-meso-2-6-diaminopimelate in the cytosol. UDP-N-acetylmuramoyl-L-alanyl-D-glutamate:(L)-meso-2,6-diaminoheptanedioate gamma-ligase (ADP-forming) (EC 6.3.2.13), no gene assigned.
- ATP + Ala-Ala + UDP-N-acetylmuramoyl-L-alanyl-D-gamma-glutamyl-meso-2-6-diaminopimelate → ADP + Phosphate + H+ + UDP-N-acetylmuramoyl-L-alanyl-D-glutamyl-6-carboxy-L-lysyl-D-alanyl- D-alanine in the cytosol. UDP-N-acetylmuramoyl-L-alanyl-D-glutamyl-meso-2,6-diaminoheptanedioate:D-alanyl-D-alanine ligase(ADP-forming) (EC 6.3.2.10, 6.3.2.15), no gene assigned.
- L-2-Amino-6-oxopimelate → H2O + H+ + tetrahydrodipicolinate in the cytosol. rxn03012 (EC 3.5.99.-), no gene assigned.
- H2O + Acetyl-CoA + tetrahydrodipicolinate ⇌ CoA + L-2-Acetamido-6-oxopimelate in the cytosol. Acetyl-CoA:L-2,3,4,5-tetrahydrodipicolinate N2-acetyltransferase (EC 2.3.1.89), encoded by 1624__SBML_DOTMSBML_DOT__peg_._1802.